Glyoxylate and dicarboxylate metabolism in Synechocystis sp. PCC 6803
Subsystem of iSynCJ816 (knicos/GEM), a genome-scale metabolic model of Synechocystis sp. PCC 6803. It holds 20 reactions and 22 genes.

reaction | equation | compartment | EC | gene rule | PMID
DDPGA: 2-dehydro-3-deoxy-phosphogluconate aldolase | (4R)-4-Hydroxy-2-oxoglutarate ⇌ Glyoxylate + Pyruvate | cytosol | 4.1.2.14 | sll0107 | -
SPT_syn: serine-glyoxilate aminotransferase | Glyoxylate + L-Serine ⇌ Glycine + Hydroxypyruvate | cytosol | 2.6.1.45 | sll1559 | -
GOX: glycine oxidase | Glycine + H2O + Oxygen → Glyoxylate + H+ + Hydrogen peroxide + Ammonia | cytosol | 1.4.3.19 | slr0633 | -
GLXCL: glyoxylate carboligase | 2 Glyoxylate + H+ → 2-Hydroxy-3-oxopropanoate + CO2 | cytosol | 4.1.1.47 | sll1981 | -
TRSAR2: tartronate semialdehyde reductase | 2-Hydroxy-3-oxopropanoate + H+ + NADPH → D-Glycerate + NADP+ | cytosol | 1.1.1.60 | slr0229 | -
GLYCK_2: glycerate kinase (2PG production) | ATP + D-Glycerate → 2-Phospho-D-glycerate + ADP + H+ | cytosol | 2.7.1.165 | slr1840 | -
TRSARr: tartronate semialdehyde reductase | 2-Hydroxy-3-oxopropanoate + H+ + NADH ⇌ D-Glycerate + NAD+ | cytosol | 1.1.1.60 | slr0229 | -
GLXO3r: glyoxylate dehydrogenase | Glyoxylate + H2O + Oxygen ⇌ H+ + Hydrogen peroxide + Oxalate | cytosol | 1.2.3.5 | sll1556 | -
OXADC: oxalate decarboxylase | H+ + Oxalate → CO2 + Formate | cytosol | 4.1.1.2 | sll1358 | -
FDH6pp: Formate Dehydrogenase (ferrocytochrome c6) (periplasm) | Formate [cytosol] + 2 Ferricytochrome c6 [periplasm] → CO2 [cytosol] + H+ [cytosol] + 2 Ferrocytochrome c6 [periplasm] | several | 1.2.2.1 | sll1359 | -
SPT_syn2: serine-glyoxilate aminotransferase(2) | L-Alanine + Glyoxylate ⇌ Glycine + Pyruvate | cytosol | 2.6.1.45 | sll1559 | -
ACLSa: pyruvate acetaldehydetransferase (decarboxylating) | 2 H+ + Pyruvate + Thiamin diphosphate → 2-(alpha-Hydroxyethyl)thiamine diphosphate + CO2 | cytosol | 2.2.1.6 | sll0065 and sll1981 and slr2088 | -
HPYRR1i_syn: hydroxypyruvate reductase (NADPH) | H+ + Hydroxypyruvate + NADPH → D-Glycerate + NADP+ | cytosol | 1.1.1.195 | sll1908 | -
HPYRR2_syn: hydroxypyruvate reductase (NADH) | H+ + Hydroxypyruvate + NADH → D-Glycerate + NAD+ | cytosol | 1.1.1.81 | sll1908 or slr1556 | -
MTHFD: methylenetetrahydrofolate dehydrogenase (NADP) | 5,10-Methylenetetrahydrofolate + NADP+ → 5,10-Methenyltetrahydrofolate + NADPH | cytosol | 1.5.1.5 | sll0753 | -
MTHFC: methenyltetrahydrofolate cyclohydrolase | H2O + 5,10-Methenyltetrahydrofolate ⇌ 10-Formyltetrahydrofolate + H+ | cytosol | 3.5.4.9 | sll0753 | -
FTHFD: formyltetrahydrofolate deformylase | 10-Formyltetrahydrofolate + H2O → Formate + H+ + Tetrahydrofolate | cytosol | 3.5.1.10 | sll0070 | -
PGLYCP: Phosphoglycolate phosphatase | 2-Phosphoglycolate + H2O → Glycolate + Orthophosphate | cytosol | 3.1.3.18 | sll1349 or slr0458 or slr1762 | -
GLYCTO_syn: Glycolate dehydrogenase (nadh) | Glycolate + NAD+ → Glyoxylate + H+ + NADH | cytosol | 1.1.99.14 | (sll0404 or slr0806) and sll1189 and sll1831 | -
GLYCTO1: Glycolate oxidase | Glycolate + Oxygen → Glyoxylate + Hydrogen peroxide | cytosol | 1.1.3.15 | (sll0404 or slr0806) and sll1189 and sll1831 | -

Genes: sll0107, sll0070, sll0753, sll1908, sll1559, slr1840, slr0229, sll1981, sll1556, slr0633, sll0065, slr2088, sll1349, slr0458, slr1762, sll1358, sll0404, slr0806, sll1189, sll1831, sll1359, slr1556